coenzyme B biosynthesis in an organism or community that the file does not name
Subsystem of filtered-Reactions.tbl (DriesClose/Validation-PaRMMoSaHN), a genome-scale metabolic model of an organism or community that the file does not name. It holds 4 reactions and 2 genes.

- NAD + Isocitrate => CO2 + NADH + 2-Oxoglutarate in the cytosol. Isocitrate:NAD+ oxidoreductase (decarboxylating) (EC 1.1.1.87, 1.1.1.286), encoded by KDHFCO_03385 or KDHFCO_06725.
- NAD + Homoisocitrate => CO2 + NADH + 2-Oxoadipate in the cytosol. (1R,2S)-1-hydroxybutane-1,2,4-tricarboxylate:NAD+ oxidoreductase (decarboxylating) (EC 1.1.1.87, 1.1.1.286), encoded by KDHFCO_03385 or KDHFCO_06725.
- NAD + D-threo-Isocitric acid => CO2 + NADH + 2-Oxoglutarate in the cytosol. Isocitrate:NAD+ oxidoreductase (decarboxylating) (EC 1.1.1.87, 1.1.1.286), encoded by KDHFCO_03385 or KDHFCO_06725.
- NAD + D-erythro-Isocitric acid => CO2 + NADH + 2-Oxoglutarate in the cytosol. Isocitrate:NAD+ oxidoreductase (decarboxylating) (EC 1.1.1.87, 1.1.1.286), encoded by KDHFCO_03385 or KDHFCO_06725.

Genes: KDHFCO_03385, KDHFCO_06725